Transport, Golgi Apparatus in Saccharomyces cerevisiae S288C
Subsystem of DBVPG1373 (cdanielmachado/yeast_36_strains), a genome-scale metabolic model of Saccharomyces cerevisiae S288C. It holds 6 reactions and 2 genes.
The model file names no subsystems; reactions are grouped by the subsystem or pathway that their identifiers have in BiGG, VMH, KEGG or MetaCyc, so a group may be only a fragment of its pathway.

- CO2 [cytosol] <=> CO2 [golgi apparatus]. CO2 Golgi transport, no gene assigned.
- GDP-D-mannose [cytosol] + GMP [golgi apparatus] => GDP-D-mannose [golgi apparatus] + GMP [cytosol]. GDP mannose antiport, encoded by VRG4.
- GDP [golgi apparatus] + H+ [cytosol] <=> GDP [cytosol] + H+ [golgi apparatus]. GDP Golgi transport via proton anitport, no gene assigned.
- Phosphatidylethanolamine yeast specific [cytosol] <=> Phosphatidylethanolamine yeast specific [golgi apparatus]. Phosphatidylethanolamine Golgi transport  yeast specific, no gene assigned.
- Phosphatidylserine yeast specific [cytosol] <=> Phosphatidylserine yeast specific [golgi apparatus]. Phosphatidylserine Golgi transport  yeast specific, no gene assigned.
- UDPgalactose [cytosol] => UDPgalactose [golgi apparatus]. UDPgalactose transport  Golgi apparatus, encoded by HUT1.